# Biosynthesis of amino acids - Actinomarinicola tropica
KEGG pathway atq01230
Organism: Actinomarinicola tropica (Prokaryotes > Bacteria > Actinomycetota > Actinomarinicola)
The steps and any description are KEGG's general ones. This genome's genes are matched to them by orthology.
Class: Pathway map

This map presents a modular architecture of the biosynthesis pathways of twenty amino acids, which may be viewed as consisting of the core part and its extensions. The core part is the KEGG module for conversion of three-carbon compounds from glyceraldehyde-3P to pyruvate, together with the pathways around serine and glycine. This KEGG module is the most conserved one in the KEGG MODULE database and is found in almost all the completely sequenced genomes. The extensions are the pathways containing the reaction modules RM001, RM033, RM032, and RM002 for biosynthesis of branched-chain amino acids (left) and basic amino acids (bottom), and the pathways for biosynthesis of histidine and aromatic amino acids (top right). It is interesting to note that the so-called essential amino acids that cannot be synthesized in human and other organisms generally appear in these extensions. Furthermore, the bottom extension of basic amino acids appears to be most divergent containing multiple pathways for lysine biosynthesis and multiple gene sets for arginine biosynthesis.

## Valine/isoleucine biosynthesis, pyruvate => valine / 2-oxobutanoate => isoleucine (module M00019, complete in this genome)
1. Pyruvate => (S)-2-Acetolactate. (S)-2-Acetolactate + CO2 <=> 2 Pyruvate (R00226, EC 2.2.1.6). Catalysed by acetolactate synthase I/II/III large subunit: GH723_05905, GH723_08435; acetolactate synthase I/III small subunit: ilvN (GH723_05910).
2. (S)-2-Acetolactate <=> 3-Hydroxy-3-methyl-2-oxobutanoic acid (R05071, EC 1.1.1.86). Catalysed by ketol-acid reductoisomerase: ilvC (GH723_05915).
3. 3-Hydroxy-3-methyl-2-oxobutanoic acid => (R)-2,3-Dihydroxy-3-methylbutanoate. (R)-2,3-Dihydroxy-3-methylbutanoate + NADP+ <=> 3-Hydroxy-3-methyl-2-oxobutanoic acid + NADPH + H+ (R04440, EC 1.1.1.86). Catalysed by ketol-acid reductoisomerase: ilvC.
Alternative to steps 2-3: (S)-2-Acetolactate => (R)-2,3-Dihydroxy-3-methylbutanoate. (R)-2,3-Dihydroxy-3-methylbutanoate + NADP+ <=> (S)-2-Acetolactate + NADPH + H+ (R04439, EC 1.1.1.86). Catalysed by ketol-acid reductoisomerase: ilvC.
4. (R)-2,3-Dihydroxy-3-methylbutanoate => 3-Methyl-2-oxobutanoic acid. (R)-2,3-Dihydroxy-3-methylbutanoate <=> 3-Methyl-2-oxobutanoic acid + H2O (R04441, EC 4.2.1.9). Catalysed by dihydroxy-acid dehydratase: ilvD (GH723_05895).
5. 3-Methyl-2-oxobutanoic acid <=> L-Valine. L-Valine + 2-Oxoglutarate <=> 3-Methyl-2-oxobutanoic acid + L-Glutamate (R01214, EC 2.6.1.42). Catalysed by branched-chain amino acid aminotransferase: GH723_06000, GH723_12375.
6. New starting compound: 2-Oxobutanoate => (S)-2-Aceto-2-hydroxybutanoate. Pyruvate + 2-Oxobutanoate <=> (S)-2-Aceto-2-hydroxybutanoate + CO2 (R08648, EC 2.2.1.6). Catalysed by acetolactate synthase I/II/III large subunit: GH723_05905, GH723_08435; acetolactate synthase I/III small subunit: ilvN.
7. (S)-2-Aceto-2-hydroxybutanoate <=> (R)-3-Hydroxy-3-methyl-2-oxopentanoate (R05069, EC 1.1.1.86). Catalysed by ketol-acid reductoisomerase: ilvC.
8. (R)-3-Hydroxy-3-methyl-2-oxopentanoate => (R)-2,3-Dihydroxy-3-methylpentanoate. (R)-2,3-Dihydroxy-3-methylpentanoate + NADP+ <=> (R)-3-Hydroxy-3-methyl-2-oxopentanoate + NADPH + H+ (R05068, EC 1.1.1.86). Catalysed by ketol-acid reductoisomerase: ilvC.
9. (R)-2,3-Dihydroxy-3-methylpentanoate => (S)-3-Methyl-2-oxopentanoic acid. (R)-2,3-Dihydroxy-3-methylpentanoate <=> (S)-3-Methyl-2-oxopentanoic acid + H2O (R05070, EC 4.2.1.9). Catalysed by dihydroxy-acid dehydratase: ilvD.
10. (S)-3-Methyl-2-oxopentanoic acid <=> L-Isoleucine. L-Isoleucine + 2-Oxoglutarate <=> (S)-3-Methyl-2-oxopentanoic acid + L-Glutamate (R02199, EC 2.6.1.42). Catalysed by branched-chain amino acid aminotransferase: GH723_06000, GH723_12375.

## Lysine biosynthesis, succinyl-DAP pathway, aspartate => lysine (module M00016, complete in this genome)
1. L-Aspartate => 4-Phospho-L-aspartate. ATP + L-Aspartate <=> ADP + 4-Phospho-L-aspartate (R00480, EC 2.7.2.4). Catalysed by aspartate kinase: GH723_16420.
2. 4-Phospho-L-aspartate => L-Aspartate 4-semialdehyde. L-Aspartate 4-semialdehyde + Orthophosphate + NADP+ <=> 4-Phospho-L-aspartate + NADPH + H+ (R02291, EC 1.2.1.11). Catalysed by aspartate-semialdehyde dehydrogenase: GH723_16415.
3. L-Aspartate 4-semialdehyde => (2S,4S)-4-Hydroxy-2,3,4,5-tetrahydrodipicolinate. L-Aspartate 4-semialdehyde + Pyruvate <=> (2S,4S)-4-Hydroxy-2,3,4,5-tetrahydrodipicolinate + H2O (R10147, EC 4.3.3.7). Catalysed by 4-hydroxy-tetrahydrodipicolinate synthase: dapA (GH723_07150).
4. (2S,4S)-4-Hydroxy-2,3,4,5-tetrahydrodipicolinate => 2,3,4,5-Tetrahydrodipicolinate. 2,3,4,5-Tetrahydrodipicolinate + NAD+ + H2O <=> (2S,4S)-4-Hydroxy-2,3,4,5-tetrahydrodipicolinate + NADH + H+ (R04198, EC 1.17.1.8). Catalysed by 4-hydroxy-tetrahydrodipicolinate reductase: GH723_07105. Alternatively: 2,3,4,5-Tetrahydrodipicolinate + NADP+ + H2O <=> (2S,4S)-4-Hydroxy-2,3,4,5-tetrahydrodipicolinate + NADPH + H+ (R04199, EC 1.17.1.8). Catalysed by 4-hydroxy-tetrahydrodipicolinate reductase: GH723_07105.
5. 2,3,4,5-Tetrahydrodipicolinate => N-Succinyl-2-L-amino-6-oxoheptanedioate. Succinyl-CoA + 2,3,4,5-Tetrahydrodipicolinate + H2O <=> CoA + N-Succinyl-2-L-amino-6-oxoheptanedioate (R04365, EC 2.3.1.117). Catalysed by 2,3,4,5-tetrahydropyridine-2,6-dicarboxylate N-succinyltransferase: GH723_07280.
6. N-Succinyl-2-L-amino-6-oxoheptanedioate => N-Succinyl-LL-2,6-diaminoheptanedioate. N-Succinyl-LL-2,6-diaminoheptanedioate + 2-Oxoglutarate <=> N-Succinyl-2-L-amino-6-oxoheptanedioate + L-Glutamate (R04475, EC 2.6.1.17). Catalysed by acetylornithine/N-succinyldiaminopimelate aminotransferase: GH723_08905; N-succinyldiaminopimelate aminotransferase: GH723_15200.
7. N-Succinyl-LL-2,6-diaminoheptanedioate => LL-2,6-Diaminoheptanedioate. N-Succinyl-LL-2,6-diaminoheptanedioate + H2O <=> Succinate + LL-2,6-Diaminoheptanedioate (R02734, EC 3.5.1.18). Catalysed by succinyl-diaminopimelate desuccinylase: GH723_07285.
8. LL-2,6-Diaminoheptanedioate <=> meso-2,6-Diaminoheptanedioate (R02735, EC 5.1.1.7). Catalysed by diaminopimelate epimerase: dapF (GH723_07255).
9. meso-2,6-Diaminoheptanedioate => L-Lysine. meso-2,6-Diaminoheptanedioate <=> L-Lysine + CO2 (R00451, EC 4.1.1.20). Catalysed by diaminopimelate decarboxylase: lysA (GH723_05370).

## Histidine biosynthesis, PRPP => histidine (module M00026, complete in this genome)
1. 5-Phospho-alpha-D-ribose 1-diphosphate => 1-(5-Phospho-D-ribosyl)-ATP. 1-(5-Phospho-D-ribosyl)-ATP + Diphosphate <=> ATP + 5-Phospho-alpha-D-ribose 1-diphosphate (R01071, EC 2.4.2.17). Catalysed by ATP phosphoribosyltransferase: hisG (GH723_18080).
2. 1-(5-Phospho-D-ribosyl)-ATP => Phosphoribosyl-AMP. 1-(5-Phospho-D-ribosyl)-ATP + H2O <=> Phosphoribosyl-AMP + Diphosphate (R04035, EC 3.6.1.31). Catalysed by phosphoribosyl-AMP cyclohydrolase / phosphoribosyl-ATP pyrophosphohydrolase: hisI (GH723_10580), hisE (GH723_18085).
3. Phosphoribosyl-AMP => 5-(5-Phospho-D-ribosylaminoformimino)-1-(5-phosphoribosyl)-imidazole-4-carboxamide. Phosphoribosyl-AMP + H2O <=> 5-(5-Phospho-D-ribosylaminoformimino)-1-(5-phosphoribosyl)-imidazole-4-carboxamide (R04037, EC 3.5.4.19). Catalysed by phosphoribosyl-AMP cyclohydrolase / phosphoribosyl-ATP pyrophosphohydrolase: hisI, hisE.
4. 5-(5-Phospho-D-ribosylaminoformimino)-1-(5-phosphoribosyl)-imidazole-4-carboxamide <=> N-(5'-Phospho-D-1'-ribulosylformimino)-5-amino-1-(5''-phospho-D-ribosyl)-4-imidazolecarboxamide (R04640, EC 5.3.1.16). Catalysed by phosphoribosyl isomerase A: hisA (GH723_10595).
5. N-(5'-Phospho-D-1'-ribulosylformimino)-5-amino-1-(5''-phospho-D-ribosyl)-4-imidazolecarboxamide => D-erythro-1-(Imidazol-4-yl)glycerol 3-phosphate. N-(5'-Phospho-D-1'-ribulosylformimino)-5-amino-1-(5''-phospho-D-ribosyl)-4-imidazolecarboxamide + L-Glutamine <=> D-erythro-1-(Imidazol-4-yl)glycerol 3-phosphate + 1-(5'-Phosphoribosyl)-5-amino-4-imidazolecarboxamide + L-Glutamate (R04558, EC 4.3.2.10). Catalysed by imidazole glycerol-phosphate synthase subunit HisF: hisF (GH723_10590); imidazole glycerol-phosphate synthase subunit HisH: hisH (GH723_10600).
6. D-erythro-1-(Imidazol-4-yl)glycerol 3-phosphate => 3-(Imidazol-4-yl)-2-oxopropyl phosphate. D-erythro-1-(Imidazol-4-yl)glycerol 3-phosphate <=> 3-(Imidazol-4-yl)-2-oxopropyl phosphate + H2O (R03457, EC 4.2.1.19). Catalysed by imidazoleglycerol-phosphate dehydratase: hisB (GH723_10605).
7. 3-(Imidazol-4-yl)-2-oxopropyl phosphate => L-Histidinol phosphate. L-Histidinol phosphate + 2-Oxoglutarate <=> 3-(Imidazol-4-yl)-2-oxopropyl phosphate + L-Glutamate (R03243, EC 2.6.1.9). Catalysed by histidinol-phosphate aminotransferase: hisC (GH723_10610).
8. L-Histidinol phosphate => L-Histidinol. L-Histidinol phosphate + H2O <=> L-Histidinol + Orthophosphate (R03013, EC 3.1.3.15). Catalysed by histidinol-phosphatase: GH723_00155.
9. L-Histidinol => L-Histidinal. L-Histidinol + NAD+ <=> L-Histidinal + NADH + H+ (R03012, EC 1.1.1.23). Catalysed by histidinol dehydrogenase: hisD (GH723_10615).
10. L-Histidinal => L-Histidine. L-Histidinal + H2O + NAD+ <=> L-Histidine + NADH + H+ (R01163, EC 1.1.1.23). Catalysed by histidinol dehydrogenase: hisD.

## Glycolysis, core module involving three-carbon compounds (module M00002, complete in this genome)
1. Glycerone phosphate <=> D-Glyceraldehyde 3-phosphate. D-Glyceraldehyde 3-phosphate <=> Glycerone phosphate (R01015, EC 5.3.1.1). Catalysed by triosephosphate isomerase (TIM): GH723_10285.
2. D-Glyceraldehyde 3-phosphate <=> 3-Phospho-D-glyceroyl phosphate. D-Glyceraldehyde 3-phosphate + Orthophosphate + NAD+ <=> 3-Phospho-D-glyceroyl phosphate + NADH + H+ (R01061, EC 1.2.1.12, 1.2.1.59). Catalysed by glyceraldehyde 3-phosphate dehydrogenase (phosphorylating): gap (GH723_10295); glyceraldehyde-3-phosphate dehydrogenase (NAD(P)+) (phosphorylating): GH723_02740, GH723_03070, GH723_14930. Alternatively: D-Glyceraldehyde 3-phosphate + Orthophosphate + NADP+ <=> 3-Phospho-D-glyceroyl phosphate + NADPH + H+ (R01063, EC 1.2.1.59). Catalysed by glyceraldehyde-3-phosphate dehydrogenase (NAD(P)+) (phosphorylating): GH723_02740, GH723_03070, GH723_14930.
3. 3-Phospho-D-glyceroyl phosphate <=> 3-Phospho-D-glycerate. ATP + 3-Phospho-D-glycerate <=> ADP + 3-Phospho-D-glyceroyl phosphate (R01512, EC 2.7.2.3). Catalysed by phosphoglycerate kinase: pgk (GH723_10290).
4. 3-Phospho-D-glycerate <=> 2-Phospho-D-glycerate. 2-Phospho-D-glycerate <=> 3-Phospho-D-glycerate (R01518, EC 5.4.2.11). Catalysed by 2,3-bisphosphoglycerate-dependent phosphoglycerate mutase: GH723_17665; 2,3-bisphosphoglycerate-dependent phosphoglycerate mutase: GH723_09290.
5. 2-Phospho-D-glycerate <=> Phosphoenolpyruvate. 2-Phospho-D-glycerate <=> Phosphoenolpyruvate + H2O (R00658, EC 4.2.1.11). Catalysed by enolase 1/2/3: GH723_13205.
6. Phosphoenolpyruvate => Pyruvate. ATP + Pyruvate <=> ADP + Phosphoenolpyruvate (R00200, EC 2.7.1.40). Catalysed by pyruvate kinase: pyk (GH723_09645).

## Tryptophan biosynthesis, chorismate => tryptophan (module M00023, complete in this genome)
1. Chorismate => Anthranilate. Chorismate + Ammonia <=> Anthranilate + Pyruvate + H2O (R00985, EC 4.1.3.27). Catalysed by anthranilate synthase component I: trpE (GH723_10575); anthranilate synthase component II: GH723_16895. Alternatively: Chorismate + L-Glutamine <=> Anthranilate + Pyruvate + L-Glutamate (R00986, EC 4.1.3.27). Catalysed by anthranilate synthase component I: trpE; anthranilate synthase component II: GH723_16895.
2. Anthranilate => N-(5-Phospho-D-ribosyl)anthranilate. N-(5-Phospho-D-ribosyl)anthranilate + Diphosphate <=> Anthranilate + 5-Phospho-alpha-D-ribose 1-diphosphate (R01073, EC 2.4.2.18). Catalysed by anthranilate phosphoribosyltransferase: trpD (GH723_11045).
3. N-(5-Phospho-D-ribosyl)anthranilate <=> 1-(2-Carboxyphenylamino)-1-deoxy-D-ribulose 5-phosphate (R03509, EC 5.3.1.24). Catalysed by phosphoribosylanthranilate isomerase: GH723_10550; phosphoribosyl isomerase A: hisA.
4. 1-(2-Carboxyphenylamino)-1-deoxy-D-ribulose 5-phosphate => Indoleglycerol phosphate. 1-(2-Carboxyphenylamino)-1-deoxy-D-ribulose 5-phosphate <=> Indoleglycerol phosphate + CO2 + H2O (R03508, EC 4.1.1.48). Catalysed by indole-3-glycerol phosphate synthase: trpC (GH723_10555).
5. Indoleglycerol phosphate => L-Tryptophan. L-Serine + Indoleglycerol phosphate <=> L-Tryptophan + D-Glyceraldehyde 3-phosphate + H2O (R02722, EC 4.2.1.20). Catalysed by tryptophan synthase alpha chain: GH723_10540; tryptophan synthase beta chain: trpB (GH723_10545).

## Threonine biosynthesis, aspartate => homoserine => threonine (module M00018, complete in this genome)
1. L-Aspartate => 4-Phospho-L-aspartate. Reaction R00480 (GH723_16420), as in step 1 of module M00016.
2. 4-Phospho-L-aspartate => L-Aspartate 4-semialdehyde. Reaction R02291 (GH723_16415), as in step 2 of module M00016.
3. L-Aspartate 4-semialdehyde => L-Homoserine. L-Homoserine + NAD+ <=> L-Aspartate 4-semialdehyde + NADH + H+ (R01773, EC 1.1.1.3). Catalysed by homoserine dehydrogenase: GH723_05375. Alternatively: L-Homoserine + NADP+ <=> L-Aspartate 4-semialdehyde + NADPH + H+ (R01775, EC 1.1.1.3). Catalysed by homoserine dehydrogenase: GH723_05375.
4. L-Homoserine => O-Phospho-L-homoserine. ATP + L-Homoserine <=> ADP + O-Phospho-L-homoserine (R01771, EC 2.7.1.39). Catalysed by phosphoserine / homoserine phosphotransferase: thrH (GH723_07775).
5. O-Phospho-L-homoserine => L-Threonine. O-Phospho-L-homoserine + H2O <=> L-Threonine + Orthophosphate (R01466, EC 4.2.3.1). Catalysed by threonine synthase: GH723_05380, GH723_15870.

## Ornithine biosynthesis, glutamate => ornithine (module M00028, complete in this genome)
1. L-Glutamate => N-Acetyl-L-glutamate. Acetyl-CoA + L-Glutamate <=> CoA + N-Acetyl-L-glutamate (R00259, EC 2.3.1.1). Catalysed by glutamate N-acetyltransferase / amino-acid N-acetyltransferase: argJ (GH723_08895).
2. N-Acetyl-L-glutamate => N-Acetyl-L-glutamate 5-phosphate. ATP + N-Acetyl-L-glutamate <=> ADP + N-Acetyl-L-glutamate 5-phosphate (R02649, EC 2.7.2.8). Catalysed by acetylglutamate kinase: argB (GH723_08900).
3. N-Acetyl-L-glutamate 5-phosphate => N-Acetyl-L-glutamate 5-semialdehyde. N-Acetyl-L-glutamate 5-semialdehyde + Orthophosphate + NADP+ <=> N-Acetyl-L-glutamate 5-phosphate + NADPH + H+ (R03443, EC 1.2.1.38). Catalysed by N-acetyl-gamma-glutamyl-phosphate reductase: GH723_08890.
4. N-Acetyl-L-glutamate 5-semialdehyde => N-Acetylornithine. N-Acetylornithine + 2-Oxoglutarate <=> N-Acetyl-L-glutamate 5-semialdehyde + L-Glutamate (R02283, EC 2.6.1.11). Catalysed by acetylornithine/N-succinyldiaminopimelate aminotransferase: GH723_08905.
5. N-Acetylornithine => L-Ornithine. N-Acetylornithine + L-Glutamate <=> L-Ornithine + N-Acetyl-L-glutamate (R02282, EC 2.3.1.35). Catalysed by glutamate N-acetyltransferase / amino-acid N-acetyltransferase: argJ.

## Pentose phosphate pathway, non-oxidative phase, fructose-6P => ribose-5P (module M00007, complete in this genome)
1. D-Fructose 6-phosphate + D-Glyceraldehyde 3-phosphate <=> D-Erythrose 4-phosphate + D-Xylulose 5-phosphate (R01067, EC 2.2.1.1). Catalysed by transketolase: tkt (GH723_09540).
2. D-Erythrose 4-phosphate + D-Fructose 6-phosphate <=> Sedoheptulose 7-phosphate + D-Glyceraldehyde 3-phosphate. Sedoheptulose 7-phosphate + D-Glyceraldehyde 3-phosphate <=> D-Erythrose 4-phosphate + D-Fructose 6-phosphate (R08575, EC 2.2.1.2). Catalysed by transaldolase: tal (GH723_09545).
3. Sedoheptulose 7-phosphate + D-Glyceraldehyde 3-phosphate <=> D-Ribose 5-phosphate + D-Xylulose 5-phosphate (R01641, EC 2.2.1.1). Catalysed by transketolase: tkt.
4. D-Xylulose 5-phosphate <=> D-Ribulose 5-phosphate. D-Ribulose 5-phosphate <=> D-Xylulose 5-phosphate (R01529, EC 5.1.3.1). Catalysed by ribulose-phosphate 3-epimerase: rpe (GH723_11950).
5. D-Ribulose 5-phosphate <=> D-Ribose 5-phosphate. D-Ribose 5-phosphate <=> D-Ribulose 5-phosphate (R01056, EC 5.3.1.6). Catalysed by ribose 5-phosphate isomerase B: rpiB (GH723_05435), GH723_06275.

## Serine biosynthesis, glycerate-3P => serine (module M00020, complete in this genome)
1. 3-Phospho-D-glycerate <=> 3-Phosphonooxypyruvate. 3-Phospho-D-glycerate + NAD+ <=> 3-Phosphonooxypyruvate + NADH + H+ (R01513, EC 1.1.1.95). Catalysed by D-3-phosphoglycerate dehydrogenase / 2-oxoglutarate reductase: GH723_05940.
2. 3-Phosphonooxypyruvate <=> O-Phospho-L-serine. O-Phospho-L-serine + 2-Oxoglutarate <=> 3-Phosphonooxypyruvate + L-Glutamate (R04173, EC 2.6.1.52). Catalysed by phosphoserine aminotransferase: GH723_05925.
3. O-Phospho-L-serine => L-Serine. O-Phospho-L-serine + H2O <=> L-Serine + Orthophosphate (R00582, EC 3.1.3.3). Catalysed by phosphoserine / homoserine phosphotransferase: thrH.

## Citrate cycle, first carbon oxidation, oxaloacetate => 2-oxoglutarate (module M00010, complete in this genome)
1. Oxaloacetate + Acetyl-CoA => Citrate. Citrate + CoA <=> Acetyl-CoA + H2O + Oxaloacetate (R00351, EC 2.3.3.1). Catalysed by citrate synthase: GH723_08240, GH723_16775, GH723_16780.
2. Citrate => Isocitrate. Citrate <=> cis-Aconitate + H2O (R01325, EC 4.2.1.3). Catalysed by aconitate hydratase A / 2-methylisocitrate dehydratase: acnA (GH723_03760), GH723_08280. Then: Isocitrate <=> cis-Aconitate + H2O (R01900, EC 4.2.1.3). Catalysed by aconitate hydratase A / 2-methylisocitrate dehydratase: acnA, GH723_08280. Alternatively: Citrate <=> Isocitrate (R01324, EC 4.2.1.3). Catalysed by aconitate hydratase A / 2-methylisocitrate dehydratase: acnA, GH723_08280.
3. Isocitrate => 2-Oxoglutarate. Isocitrate + NADP+ <=> Oxalosuccinate + NADPH + H+ (R01899, EC 1.1.1.42). Catalysed by isocitrate dehydrogenase: GH723_01785. Then: Oxalosuccinate <=> 2-Oxoglutarate + CO2 (R00268, EC 1.1.1.42). Catalysed by isocitrate dehydrogenase: GH723_01785. Alternatively: Isocitrate + NADP+ <=> 2-Oxoglutarate + CO2 + NADPH + H+ (R00267, EC 1.1.1.42). Catalysed by isocitrate dehydrogenase: GH723_01785.

## Proline biosynthesis, glutamate => proline (module M00015, complete in this genome)
1. L-Glutamate => L-Glutamyl 5-phosphate. ATP + L-Glutamate <=> ADP + L-Glutamyl 5-phosphate (R00239, EC 2.7.2.11). Catalysed by glutamate 5-kinase: proB (GH723_11630).
2. L-Glutamyl 5-phosphate => L-Glutamate 5-semialdehyde. L-Glutamate 5-semialdehyde + Orthophosphate + NADP+ <=> L-Glutamyl 5-phosphate + NADPH + H+ (R03313, EC 1.2.1.41). Catalysed by glutamate-5-semialdehyde dehydrogenase: GH723_11615.
3. L-Glutamate 5-semialdehyde => (S)-1-Pyrroline-5-carboxylate. L-Glutamate 5-semialdehyde <=> (S)-1-Pyrroline-5-carboxylate + H2O (R03314). Non-enzymatic.
4. (S)-1-Pyrroline-5-carboxylate => L-Proline. L-Proline + NADP+ <=> (S)-1-Pyrroline-5-carboxylate + NADPH + H+ (R01251, EC 1.5.1.2). Catalysed by pyrroline-5-carboxylate reductase: proC (GH723_00910).

## Arginine biosynthesis, ornithine => arginine (module M00844, complete in this genome)
1. Carbamoyl phosphate + L-Ornithine => L-Citrulline. Carbamoyl phosphate + L-Ornithine <=> Orthophosphate + L-Citrulline (R01398, EC 2.1.3.3). Catalysed by ornithine carbamoyltransferase: argF (GH723_08910).
2. L-Citrulline + L-Aspartate => N-(L-Arginino)succinate. ATP + L-Citrulline + L-Aspartate <=> AMP + Diphosphate + N-(L-Arginino)succinate (R01954, EC 6.3.4.5). Catalysed by argininosuccinate synthase: argG (GH723_08920).
3. N-(L-Arginino)succinate => L-Arginine + Fumarate. N-(L-Arginino)succinate <=> Fumarate + L-Arginine (R01086, EC 4.3.2.1). Catalysed by argininosuccinate lyase: argH (GH723_08925).

## Methionine biosynthesis, aspartate => homoserine => methionine (module M00017, partly present)
1. L-Aspartate => 4-Phospho-L-aspartate. Reaction R00480 (GH723_16420), as in step 1 of module M00016.
2. 4-Phospho-L-aspartate => L-Aspartate 4-semialdehyde. Reaction R02291 (GH723_16415), as in step 2 of module M00016.
3. L-Aspartate 4-semialdehyde => L-Homoserine. Reaction R01773 (GH723_05375), as in step 3 of module M00018. Alternatively: Reaction R01775 (GH723_05375), as in step 3 of module M00018.
4. L-Homoserine => O-Succinyl-L-homoserine. Succinyl-CoA + L-Homoserine <=> CoA + O-Succinyl-L-homoserine (R01777, EC 2.3.1.46). Catalysed by homoserine O-acetyltransferase/O-succinyltransferase: GH723_08075.
5. O-Succinyl-L-homoserine => L-Cystathionine. O-Succinyl-L-homoserine + L-Cysteine <=> L-Cystathionine + Succinate (R03260, EC 2.5.1.48). Catalysed by cystathionine gamma-synthase: GH723_10030, GH723_15660.
6. From the product of step 3: L-Homoserine => O-Phospho-L-homoserine. Reaction R01771 (thrH), as in step 4 of module M00018.
7. O-Phospho-L-homoserine => L-Cystathionine. Reaction R13363. No gene is listed for this step.
8. L-Cystathionine => L-Homocysteine. Reaction R01286. No gene is listed for this step.
9. L-Homocysteine => L-Methionine. 5-Methyltetrahydrofolate + L-Homocysteine <=> Tetrahydrofolate + L-Methionine (R00946, EC 2.1.1.13). Catalysed by 5-methyltetrahydrofolate--homocysteine methyltransferase: metH (GH723_12590).

## Shikimate pathway, phosphoenolpyruvate + erythrose-4P => chorismate (module M00022, partly present)
1. Phosphoenolpyruvate + D-Erythrose 4-phosphate => 2-Dehydro-3-deoxy-D-arabino-heptonate 7-phosphate. Phosphoenolpyruvate + D-Erythrose 4-phosphate + H2O <=> 2-Dehydro-3-deoxy-D-arabino-heptonate 7-phosphate + Orthophosphate (R01826, EC 2.5.1.54). Catalysed by 3-deoxy-7-phosphoheptulonate synthase: GH723_11600.
2. 2-Dehydro-3-deoxy-D-arabino-heptonate 7-phosphate => 3-Dehydroquinate. Reaction R03083. No gene is listed for this step.
3. 3-Dehydroquinate => 3-Dehydroshikimate. 3-Dehydroquinate <=> 3-Dehydroshikimate + H2O (R03084, EC 4.2.1.10). Catalysed by 3-dehydroquinate dehydratase II: GH723_08710.
4. 3-Dehydroshikimate => Shikimate. Shikimate + NADP+ <=> 3-Dehydroshikimate + NADPH + H+ (R02413, EC 1.1.1.25). Catalysed by shikimate dehydrogenase: aroE (GH723_08685).
5. Shikimate => Shikimate 3-phosphate. ATP + Shikimate <=> ADP + Shikimate 3-phosphate (R02412, EC 2.7.1.71). Catalysed by shikimate kinase: GH723_08700, GH723_11845.
6. Shikimate 3-phosphate => 5-O-(1-Carboxyvinyl)-3-phosphoshikimate. Phosphoenolpyruvate + Shikimate 3-phosphate <=> Orthophosphate + 5-O-(1-Carboxyvinyl)-3-phosphoshikimate (R03460, EC 2.5.1.19). Catalysed by 3-phosphoshikimate 1-carboxyvinyltransferase: aroA (GH723_09115).
7. 5-O-(1-Carboxyvinyl)-3-phosphoshikimate => Chorismate. 5-O-(1-Carboxyvinyl)-3-phosphoshikimate <=> Chorismate + Orthophosphate (R01714, EC 4.2.3.5). Catalysed by chorismate synthase: aroC (GH723_15065).

## Phenylalanine biosynthesis, chorismate => phenylpyruvate => phenylalanine (module M00024, partly present)
1. Chorismate <=> Prephenate (R01715, EC 5.4.99.5). Catalysed by chorismate mutase: GH723_07505.
2. Prephenate => Phenylpyruvate. Prephenate <=> Phenylpyruvate + H2O + CO2 (R01373, EC 4.2.1.51). Catalysed by prephenate dehydratase: pheA (GH723_17040).
3. Phenylpyruvate => L-Phenylalanine. L-Phenylalanine + 2-Oxoglutarate <=> Phenylpyruvate + L-Glutamate (R00694, EC 2.6.1.1, 2.6.1.9). Catalysed by aspartate aminotransferase: GH723_05930; histidinol-phosphate aminotransferase: hisC.

## Tyrosine biosynthesis, chorismate => HPP => tyrosine (module M00025, partly present)
1. Chorismate => Prephenate. Reaction R01715 (GH723_07505), as in step 1 of module M00024.
2. Prephenate => 3-(4-Hydroxyphenyl)pyruvate. Prephenate + NAD+ <=> 3-(4-Hydroxyphenyl)pyruvate + CO2 + NADH + H+ (R01728, EC 1.3.1.12). Catalysed by prephenate dehydrogenase: GH723_09110.
3. 3-(4-Hydroxyphenyl)pyruvate => L-Tyrosine. L-Tyrosine + 2-Oxoglutarate <=> 3-(4-Hydroxyphenyl)pyruvate + L-Glutamate (R00734, EC 2.6.1.1, 2.6.1.9). Catalysed by aspartate aminotransferase: GH723_05930; histidinol-phosphate aminotransferase: hisC.

## Isoleucine biosynthesis, pyruvate => 2-oxobutanoate (module M00535, partly present)
1. Pyruvate => (R)-2-Methylmalate. Reaction R07399. No gene is listed for this step.
2. (R)-2-Methylmalate => 2-Methylmaleate. (R)-2-Methylmalate <=> 2-Methylmaleate + H2O (R03896, EC 4.2.1.35). Catalysed by 3-isopropylmalate/(R)-2-methylmalate dehydratase large subunit: GH723_00760, leuC (GH723_05950); 3-isopropylmalate/(R)-2-methylmalate dehydratase small subunit: leuD (GH723_05945).
3. 2-Methylmaleate => D-erythro-3-Methylmalate. 2-Methylmaleate + H2O <=> D-erythro-3-Methylmalate (R03898, EC 4.2.1.35). Catalysed by 3-isopropylmalate/(R)-2-methylmalate dehydratase large subunit: GH723_00760, leuC; 3-isopropylmalate/(R)-2-methylmalate dehydratase small subunit: leuD.
4. D-erythro-3-Methylmalate => 2-Oxobutanoate. 2-Oxobutanoate + CO2 + NADH + H+ <=> D-erythro-3-Methylmalate + NAD+ (R00994, EC 1.1.1.85). Catalysed by 3-isopropylmalate dehydrogenase: GH723_05995.

## Further reactions
L-Threonine => 2-Oxobutanoate. L-Threonine <=> 2-Oxobutanoate + Ammonia (R00996, EC 4.3.1.19). Catalysed by threonine dehydratase: ilvA (GH723_00195), GH723_08430.
L-Methionine => S-Adenosyl-L-methionine. Orthophosphate + Diphosphate + S-Adenosyl-L-methionine <=> ATP + L-Methionine + H2O (R00177, EC 2.5.1.6). Catalysed by S-adenosylmethionine synthetase: GH723_08795.
S-Adenosyl-L-homocysteine => S-Ribosyl-L-homocysteine. S-Adenosyl-L-homocysteine + H2O <=> S-Ribosyl-L-homocysteine + Adenine (R00194, EC 3.2.2.9). Catalysed by adenosylhomocysteine nucleosidase: GH723_16435.
D-Fructose 6-phosphate <=> D-Fructose 1,6-bisphosphate. ATP + D-Fructose 6-phosphate <=> ADP + D-Fructose 1,6-bisphosphate (R00756, EC 2.7.1.11). Catalysed by ATP-dependent phosphofructokinase / diphosphate-dependent phosphofructokinase: GH723_10950.
D-Fructose 1,6-bisphosphate <=> D-Glyceraldehyde 3-phosphate. D-Fructose 1,6-bisphosphate <=> Glycerone phosphate + D-Glyceraldehyde 3-phosphate (R01068, EC 4.1.2.13). Catalysed by fructose-bisphosphate aldolase, class I: GH723_14035.
L-Arogenate => L-Phenylalanine. L-Arogenate <=> L-Phenylalanine + H2O + CO2 (R00691, EC 4.2.1.51). Catalysed by prephenate dehydratase: pheA.
L-Serine + L-Homocysteine => L-Cystathionine. L-Serine + L-Homocysteine <=> L-Cystathionine + H2O (R01290, EC 4.2.1.22). Catalysed by cystathionine beta-synthase: GH723_10035.
D-Ribose 5-phosphate => 5-Phospho-alpha-D-ribose 1-diphosphate. ATP + D-Ribose 5-phosphate <=> AMP + 5-Phospho-alpha-D-ribose 1-diphosphate (R01049, EC 2.7.6.1). Catalysed by ribose-phosphate pyrophosphokinase: GH723_13370.
L-Aspartate 4-semialdehyde => L-2,4-Diaminobutanoate. L-Glutamate + L-Aspartate 4-semialdehyde <=> 2-Oxoglutarate + L-2,4-Diaminobutanoate (R06977, EC 2.6.1.76). Catalysed by diaminobutyrate-2-oxoglutarate transaminase: ectB (GH723_16270).
3-Methyl-2-oxobutanoic acid => alpha-Isopropylmalate. alpha-Isopropylmalate + CoA <=> Acetyl-CoA + 3-Methyl-2-oxobutanoic acid + H2O (R01213, EC 2.3.3.13). Catalysed by 2-isopropylmalate synthase: GH723_06005, leuA (GH723_09130).
alpha-Isopropylmalate => (2R,3S)-3-Isopropylmalate. (2R,3S)-3-Isopropylmalate <=> alpha-Isopropylmalate (R10170, EC 4.2.1.33). Catalysed by 3-isopropylmalate/(R)-2-methylmalate dehydratase large subunit: GH723_00760, leuC; 3-isopropylmalate/(R)-2-methylmalate dehydratase small subunit: leuD.
(2R,3S)-3-Isopropylmalate => 4-Methyl-2-oxopentanoate. (2R,3S)-3-Isopropylmalate + NAD+ <=> 4-Methyl-2-oxopentanoate + CO2 + NADH + H+ (R10052, EC 1.1.1.85). Catalysed by 3-isopropylmalate dehydrogenase: GH723_05995.
L-Aspartate <=> Oxaloacetate. L-Aspartate + 2-Oxoglutarate <=> Oxaloacetate + L-Glutamate (R00355, EC 2.6.1.1). Catalysed by aspartate aminotransferase: GH723_05930.
L-Aspartate => L-Asparagine. ATP + L-Aspartate + L-Glutamine + H2O <=> AMP + Diphosphate + L-Asparagine + L-Glutamate (R00578, EC 6.3.5.4). Catalysed by asparagine synthase (glutamine-hydrolysing): GH723_12495.
L-Glutamate => L-Glutamine. ATP + L-Glutamate + Ammonia <=> ADP + Orthophosphate + L-Glutamine (R00253, EC 6.3.1.2). Catalysed by glutamine synthetase: GH723_16300, GH723_16305.
L-Threonine <=> Glycine. L-Threonine <=> Glycine + Acetaldehyde (R00751, EC 4.1.2.48). Catalysed by threonine aldolase: ltaE (GH723_15270).
Glycine <=> L-Serine. 5,10-Methylenetetrahydrofolate + Glycine + H2O <=> Tetrahydrofolate + L-Serine (R00945, EC 2.1.2.1). Catalysed by glycine hydroxymethyltransferase: GH723_05440.
L-Serine => Pyruvate. L-Serine <=> Pyruvate + Ammonia (R00220, EC 4.3.1.19). Catalysed by threonine dehydratase: ilvA, GH723_08430.
(S)-1-Pyrroline-5-carboxylate => L-Proline. L-Proline + NAD+ <=> (S)-1-Pyrroline-5-carboxylate + NADH + H+ (R01248, EC 1.5.1.2). Catalysed by pyrroline-5-carboxylate reductase: proC.
L-Phenylalanine => L-Tyrosine. Tetrahydrobiopterin + L-Phenylalanine + Oxygen <=> Dihydrobiopterin + L-Tyrosine + H2O (R01795, EC 1.14.16.1). Catalysed by phenylalanine-4-hydroxylase: GH723_03350.
L-Histidinol => L-Histidine. L-Histidinol + 2 NAD+ + H2O <=> L-Histidine + 2 NADH + 2 H+ (R01158, EC 1.1.1.23). Catalysed by histidinol dehydrogenase: hisD.
L-Leucine <=> 4-Methyl-2-oxopentanoate. L-Leucine + 2-Oxoglutarate <=> 4-Methyl-2-oxopentanoate + L-Glutamate (R01090, EC 2.6.1.42). Catalysed by branched-chain amino acid aminotransferase: GH723_06000, GH723_12375.

## Modules complete in this genome
Valine/isoleucine biosynthesis, pyruvate => valine / 2-oxobutanoate => isoleucine (M00019)
Serine biosynthesis, glycerate-3P => serine (M00020)
Tryptophan biosynthesis, chorismate => tryptophan (M00023)
Histidine biosynthesis, PRPP => histidine (M00026)
Ornithine biosynthesis, glutamate => ornithine (M00028)
Ectoine biosynthesis, aspartate => ectoine (M00033)
Citrate cycle, first carbon oxidation, oxaloacetate => 2-oxoglutarate (M00010)
Glycolysis, core module involving three-carbon compounds (M00002)
PRPP biosynthesis, ribose-5P => PRPP (M00005)
Pentose phosphate pathway, non-oxidative phase, fructose-6P => ribose-5P (M00007)
Proline biosynthesis, glutamate => proline (M00015)
Lysine biosynthesis, succinyl-DAP pathway, aspartate => lysine (M00016)
Threonine biosynthesis, aspartate => homoserine => threonine (M00018)
Isoleucine biosynthesis, threonine => 2-oxobutanoate => isoleucine (M00570)
Leucine biosynthesis, 2-oxoisovalerate => 2-oxoisocaproate (M00432)
Arginine biosynthesis, ornithine => arginine (M00844)
